One subsystem of AGORA2 Escherichia coli M718, a genome-scale metabolic model of Escherichia coli M718, version 2.01: 1151 reactions (part 6 of 6).

- H+ [periplasm] + SCH 57871 Glucuronide [periplasm] => H+ [cytosol] + SCH 57871 Glucuronide [cytosol]. Glucuronate transport in via proton symport SCH 57871 Glucuronide, periplasmatic, no gene assigned.
- SCH 57871 [cytosol] => SCH 57871 [periplasm]. beta-glucuronidase reaction product export SCH 57871, periplasmatic, no gene assigned.
- SCH 57871 [extracellular space] <=> SCH 57871 [periplasm]. SCH 57871 diffusion extracellular to periplasm, no gene assigned.
- selenite [extracellular space] <=> selenite [periplasm]. selenite diffusion extracellular to periplasm, no gene assigned.
- selenate [extracellular space] <=> selenate [periplasm]. selenate diffusion extracellular to periplasm, no gene assigned.
- D-serine [extracellular space] <=> D-serine [periplasm]. D-serine diffusion extracellular to periplasm, no gene assigned.
- H+ [periplasm] + D-serine [periplasm] <=> H+ [cytosol] + D-serine [cytosol]. d_Serine transport via proton symport, periplasmatic, no gene assigned.
- L-serine [extracellular space] <=> L-serine [periplasm]. L-serine diffusion extracellular to periplasm, no gene assigned.
- H+ [periplasm] + L-serine [periplasm] => H+ [cytosol] + L-serine [cytosol]. Major Facilitator (Mfs) Tcdb:2.A.18.8.1, periplasmatic, no gene assigned.
- L-serine [periplasm] <=> L-serine [cytosol]. Major Facilitator (Mfs) Tcdb:2.A.1.44.1, periplasmatic, no gene assigned.
- Nw 1689 Acyl Glucuronide [extracellular space] <=> Nw 1689 Acyl Glucuronide [periplasm]. Nw 1689 Acyl Glucuronide diffusion extracellular to periplasm, no gene assigned.
- H+ [periplasm] + Nw 1689 Acyl Glucuronide [periplasm] => H+ [cytosol] + Nw 1689 Acyl Glucuronide [cytosol]. Glucuronate transport in via proton symport Nw 1689 Acyl Glucuronide, periplasmatic, no gene assigned.
- Nw 1689 (N-Dealkylated Safinamide) [cytosol] => Nw 1689 (N-Dealkylated Safinamide) [periplasm]. beta-glucuronidase reaction product export Nw 1689 (N-Dealkylated Safinamide), periplasmatic, no gene assigned.
- Nw 1689 (N-Dealkylated Safinamide) [extracellular space] <=> Nw 1689 (N-Dealkylated Safinamide) [periplasm]. Nw 1689 (N-Dealkylated Safinamide) diffusion extracellular to periplasm, no gene assigned.
- Sulfathiazole Glucuronide [extracellular space] <=> Sulfathiazole Glucuronide [periplasm]. Sulfathiazole Glucuronide diffusion extracellular to periplasm, no gene assigned.
- H+ [periplasm] + Sulfathiazole Glucuronide [periplasm] => H+ [cytosol] + Sulfathiazole Glucuronide [cytosol]. Glucuronate transport in via proton symport Sulfathiazole Glucuronide, periplasmatic, no gene assigned.
- Sulfathiazole [cytosol] => Sulfathiazole [periplasm]. beta-glucuronidase reaction product export Sulfathiazole, periplasmatic, no gene assigned.
- Sulfathiazole [extracellular space] <=> Sulfathiazole [periplasm]. Sulfathiazole diffusion extracellular to periplasm, no gene assigned.
- Siroheme [extracellular space] <=> Siroheme [periplasm]. Siroheme diffusion extracellular to periplasm, no gene assigned.
- ATP [cytosol] + H2O [cytosol] + Siroheme [periplasm] => ADP [cytosol] + H+ [cytosol] + phosphate [cytosol] + Siroheme [cytosol]. Siroheme transport via ABC system, periplasmatic, no gene assigned.
- simvastatin-acyl-glucuronide [extracellular space] <=> simvastatin-acyl-glucuronide [periplasm]. simvastatin-acyl-glucuronide diffusion extracellular to periplasm, no gene assigned.
- H+ [periplasm] + simvastatin-acyl-glucuronide [periplasm] => H+ [cytosol] + simvastatin-acyl-glucuronide [cytosol]. Glucuronate transport in via proton symport simvastatin-acyl-glucuronide, periplasmatic, no gene assigned.
- 2-Sulfamoylacetylphenol Glucuronide [extracellular space] <=> 2-Sulfamoylacetylphenol Glucuronide [periplasm]. 2-Sulfamoylacetylphenol Glucuronide diffusion extracellular to periplasm, no gene assigned.
- H+ [periplasm] + 2-Sulfamoylacetylphenol Glucuronide [periplasm] => H+ [cytosol] + 2-Sulfamoylacetylphenol Glucuronide [cytosol]. Glucuronate transport in via proton symport 2-Sulfamoylacetylphenol Glucuronide, periplasmatic, no gene assigned.
- 2-Sulfamoylacetylphenol [cytosol] => 2-Sulfamoylacetylphenol [periplasm]. beta-glucuronidase reaction product export 2-Sulfamoylacetylphenol, periplasmatic, no gene assigned.
- 2-Sulfamoylacetylphenol [extracellular space] <=> 2-Sulfamoylacetylphenol [periplasm]. 2-Sulfamoylacetylphenol diffusion extracellular to periplasm, no gene assigned.
- simvastatin dihydroxy acid form [cytosol] => simvastatin dihydroxy acid form [periplasm]. beta-glucuronidase reaction product export simvastatin dihydroxy acid form, periplasmatic, no gene assigned.
- simvastatin dihydroxy acid form [extracellular space] <=> simvastatin dihydroxy acid form [periplasm]. simvastatin dihydroxy acid form diffusion extracellular to periplasm, no gene assigned.
- SN38 glucuronide [extracellular space] <=> SN38 glucuronide [periplasm]. SN38 glucuronide diffusion extracellular to periplasm, no gene assigned.
- H+ [periplasm] + SN38 glucuronide [periplasm] => H+ [cytosol] + SN38 glucuronide [cytosol]. Glucuronate transport in via proton symport SN38 glucuronide, periplasmatic, no gene assigned.
- SN-38 [cytosol] => SN-38 [periplasm]. beta-glucuronidase reaction product export SN-38 (active metabolite of irinotecan), periplasmatic, no gene assigned.
- SN-38 [extracellular space] <=> SN-38 [periplasm]. SN-38 diffusion extracellular to periplasm, no gene assigned.
- sulfate [extracellular space] <=> sulfate [periplasm]. sulfate diffusion extracellular to periplasm, no gene assigned.
- H+ [periplasm] + sulfate [periplasm] <=> H+ [cytosol] + sulfate [cytosol]. sulfate transport in via proton symport, periplasmatic, no gene assigned.
- ATP [cytosol] + H2O [cytosol] + sulfate [periplasm] => ADP [cytosol] + H+ [cytosol] + phosphate [cytosol] + sulfate [cytosol]. sulfate transport via ABC system, periplasmatic (EC 3.6.3.25), no gene assigned.
- Spermidine [extracellular space] <=> Spermidine [periplasm]. Spermidine diffusion extracellular to periplasm, no gene assigned.
- ATP [cytosol] + H2O [cytosol] + Spermidine [periplasm] => ADP [cytosol] + H+ [cytosol] + phosphate [cytosol] + Spermidine [cytosol]. spermidine transport via ABC system, periplasmatic (EC 3.6.3.31), no gene assigned.
- Sulfinpyrazone Glucuronide [extracellular space] <=> Sulfinpyrazone Glucuronide [periplasm]. Sulfinpyrazone Glucuronide diffusion extracellular to periplasm, no gene assigned.
- H+ [periplasm] + Sulfinpyrazone Glucuronide [periplasm] => H+ [cytosol] + Sulfinpyrazone Glucuronide [cytosol]. Glucuronate transport in via proton symport Sulfinpyrazone Glucuronide, periplasmatic, no gene assigned.
- Sulfinpyrazone Sulfone Glucuronide [extracellular space] <=> Sulfinpyrazone Sulfone Glucuronide [periplasm]. Sulfinpyrazone Sulfone Glucuronide diffusion extracellular to periplasm, no gene assigned.
- H+ [periplasm] + Sulfinpyrazone Sulfone Glucuronide [periplasm] => H+ [cytosol] + Sulfinpyrazone Sulfone Glucuronide [cytosol]. Glucuronate transport in via proton symport Sulfinpyrazone Sulfone Glucuronide, periplasmatic, no gene assigned.
- Sulfinpyrazone Sulfone [cytosol] => Sulfinpyrazone Sulfone [periplasm]. beta-glucuronidase reaction product export Sulfinpyrazone Sulfone, periplasmatic, no gene assigned.
- Sulfinpyrazone Sulfone [extracellular space] <=> Sulfinpyrazone Sulfone [periplasm]. Sulfinpyrazone Sulfone diffusion extracellular to periplasm, no gene assigned.
- Sulfinpyrazone [cytosol] => Sulfinpyrazone [periplasm]. beta-glucuronidase reaction product export Sulfinpyrazone, periplasmatic, no gene assigned.
- Sulfinpyrazone [extracellular space] <=> Sulfinpyrazone [periplasm]. Sulfinpyrazone diffusion extracellular to periplasm, no gene assigned.
- Sitagliptin M3 (Ether Glucuronide Conjugate Of A Hydroxylated Derivative) [extracellular space] <=> Sitagliptin M3 (Ether Glucuronide Conjugate Of A Hydroxylated Derivative) [periplasm]. Sitagliptin M3 (Ether Glucuronide Conjugate Of A Hydroxylated Derivative) diffusion extracellular to periplasm, no gene assigned.
- H+ [periplasm] + Sitagliptin M3 (Ether Glucuronide Conjugate Of A Hydroxylated Derivative) [periplasm] => H+ [cytosol] + Sitagliptin M3 (Ether Glucuronide Conjugate Of A Hydroxylated Derivative) [cytosol]. Glucuronate transport in via proton symport Sitagliptin M3 (Ether Glucuronide Conjugate Of A Hydroxylated Derivative), periplasm... <Preview truncated at 128 characters>, no gene assigned.
- Sitagliptin M4 (N-Carbomyl Glucuronide Conjugate) [extracellular space] <=> Sitagliptin M4 (N-Carbomyl Glucuronide Conjugate) [periplasm]. Sitagliptin M4 (N-Carbomyl Glucuronide Conjugate) diffusion extracellular to periplasm, no gene assigned.
- H+ [periplasm] + Sitagliptin M4 (N-Carbomyl Glucuronide Conjugate) [periplasm] => H+ [cytosol] + Sitagliptin M4 (N-Carbomyl Glucuronide Conjugate) [cytosol]. Glucuronate transport in via proton symport Sitagliptin M4 (N-Carbomyl Glucuronide Conjugate), periplasmatic, no gene assigned.
- Sitagliptin [cytosol] => Sitagliptin [periplasm]. beta-glucuronidase reaction product export Sitagliptin, periplasmatic, no gene assigned.
- Sitagliptin [extracellular space] <=> Sitagliptin [periplasm]. Sitagliptin diffusion extracellular to periplasm, no gene assigned.
- Stachyose [extracellular space] <=> Stachyose [periplasm]. Stachyose diffusion extracellular to periplasm, no gene assigned.
- ATP [cytosol] + H2O [cytosol] + Stachyose [periplasm] => ADP [cytosol] + H+ [cytosol] + phosphate [cytosol] + Stachyose [cytosol]. stachyose transport via ABC system (import), periplasmatic, no gene assigned.
- Sucrose [extracellular space] <=> Sucrose [periplasm]. Sucrose diffusion extracellular to periplasm, no gene assigned.
- Phosphoenolpyruvate [cytosol] + Sucrose [periplasm] => Pyruvate [cytosol] + Sucrose 6-phosphate [cytosol]. sucrose transport via PEP:Pyr PTS, periplasmatic, no gene assigned.
- sulfoacetate [extracellular space] <=> sulfoacetate [periplasm]. sulfoacetate diffusion extracellular to periplasm, no gene assigned.
- ATP [cytosol] + H2O [cytosol] + sulfoacetate [periplasm] => ADP [cytosol] + H+ [cytosol] + phosphate [cytosol] + sulfoacetate [cytosol]. sulfoacetate transport via ABC system, periplasmatic, no gene assigned.
- S-4-Hydroxywarfarin Glucuronate [extracellular space] <=> S-4-Hydroxywarfarin Glucuronate [periplasm]. S-4-Hydroxywarfarin Glucuronate diffusion extracellular to periplasm, no gene assigned.
- S-4-Hydroxywarfarin Glucuronate [periplasm] + H+ [periplasm] => S-4-Hydroxywarfarin Glucuronate [cytosol] + H+ [cytosol]. Glucuronate transport in via proton symport S-4-Hydroxywarfarin Glucuronate, periplasmatic, no gene assigned.
- S-4-Hydroxywarfarin [cytosol] => S-4-Hydroxywarfarin [periplasm]. beta-glucuronidase reaction product export S-4-Hydroxywarfarin, periplasmatic, no gene assigned.
- S-4-Hydroxywarfarin [extracellular space] <=> S-4-Hydroxywarfarin [periplasm]. S-4-Hydroxywarfarin diffusion extracellular to periplasm, no gene assigned.
- S-6-Hydroxywarfarin Glucuronate [extracellular space] <=> S-6-Hydroxywarfarin Glucuronate [periplasm]. S-6-Hydroxywarfarin Glucuronate diffusion extracellular to periplasm, no gene assigned.
- S-6-Hydroxywarfarin Glucuronate [periplasm] + H+ [periplasm] => S-6-Hydroxywarfarin Glucuronate [cytosol] + H+ [cytosol]. Glucuronate transport in via proton symport S-6-Hydroxywarfarin Glucuronate, periplasmatic, no gene assigned.
- S-6-Hydroxywarfarin [cytosol] => S-6-Hydroxywarfarin [periplasm]. beta-glucuronidase reaction product export S-6-Hydroxywarfarin, periplasmatic, no gene assigned.
- S-6-Hydroxywarfarin [extracellular space] <=> S-6-Hydroxywarfarin [periplasm]. S-6-Hydroxywarfarin diffusion extracellular to periplasm, no gene assigned.
- D-Tagaturonate [extracellular space] <=> D-Tagaturonate [periplasm]. D-Tagaturonate diffusion extracellular to periplasm, no gene assigned.
- ATP [cytosol] + H2O [cytosol] + D-Tagaturonate [periplasm] => ADP [cytosol] + H+ [cytosol] + phosphate [cytosol] + D-Tagaturonate [cytosol]. D-Tagaturonate transport via ABC system, periplasmatic, no gene assigned.
- N-(2-Methyl-3-Chlorophenyl)-Anthranilic Acid [extracellular space] <=> N-(2-Methyl-3-Chlorophenyl)-Anthranilic Acid [periplasm]. N-(2-Methyl-3-Chlorophenyl)-Anthranilic Acid diffusion extracellular to periplasm, no gene assigned.
- H+ [periplasm] + N-(2-Methyl-3-Chlorophenyl)-Anthranilic Acid [periplasm] => H+ [cytosol] + N-(2-Methyl-3-Chlorophenyl)-Anthranilic Acid [cytosol]. Glucuronate transport in via proton symport N-(2-Methyl-3-Chlorophenyl)-Anthranilic Acid, periplasmatic, no gene assigned.
- Taurine [extracellular space] <=> Taurine [periplasm]. Taurine diffusion extracellular to periplasm, no gene assigned.
- ATP [cytosol] + H2O [cytosol] + Taurine [periplasm] => ADP [cytosol] + H+ [cytosol] + phosphate [cytosol] + Taurine [cytosol]. taurine transport via ABC system, periplasmatic (EC 3.6.3.36), no gene assigned.
- taurocholate [extracellular space] <=> taurocholate [periplasm]. Taurocholate diffusion extracellular to periplasm, no gene assigned.
- taurochenodeoxycholate [extracellular space] <=> taurochenodeoxycholate [periplasm]. taurochenodeoxycholate diffusion extracellular to periplasm, no gene assigned.
- Taurodeoxycholic acid [extracellular space] <=> Taurodeoxycholic acid [periplasm]. Taurodeoxycholic acid diffusion extracellular to periplasm, no gene assigned.
- Troglitazone Glucuronide [extracellular space] <=> Troglitazone Glucuronide [periplasm]. Troglitazone Glucuronide diffusion extracellular to periplasm, no gene assigned.
- H+ [periplasm] + Troglitazone Glucuronide [periplasm] => H+ [cytosol] + Troglitazone Glucuronide [cytosol]. Glucuronate transport in via proton symport Troglitazone Glucuronide, periplasmatic, no gene assigned.
- Troglitazone [cytosol] => Troglitazone [periplasm]. beta-glucuronidase reaction product export Troglitazone, periplasmatic, no gene assigned.
- Troglitazone [extracellular space] <=> Troglitazone [periplasm]. Troglitazone diffusion extracellular to periplasm, no gene assigned.
- 5,6,7,8-Tetrahydrofolate [cytosol] => 5,6,7,8-Tetrahydrofolate [periplasm]. Tetrahydrofolate secretion, periplasmatic, no gene assigned.
- 5,6,7,8-Tetrahydrofolate [extracellular space] <=> 5,6,7,8-Tetrahydrofolate [periplasm]. 5,6,7,8-Tetrahydrofolate diffusion extracellular to periplasm, no gene assigned.
- Thiamin [extracellular space] <=> Thiamin [periplasm]. Thiamin diffusion extracellular to periplasm, no gene assigned.
- ATP [cytosol] + H2O [cytosol] + Thiamin [periplasm] => ADP [cytosol] + H+ [cytosol] + phosphate [cytosol] + Thiamin [cytosol]. thiamine transport via ABC system, periplasmatic, no gene assigned.
- Thiamin [cytosol] => Thiamin [periplasm]. Thiamine export via diffusion, periplasmatic, no gene assigned.
- L-threonine [extracellular space] <=> L-threonine [periplasm]. L-threonine diffusion extracellular to periplasm, no gene assigned.
- H+ [periplasm] + L-threonine [periplasm] <=> H+ [cytosol] + L-threonine [cytosol]. L-threonine reversible transport via proton symport, periplasmatic, no gene assigned.
- thiomethyl-sulphoxide-conjugate-acetaminophen [cytosol] => thiomethyl-sulphoxide-conjugate-acetaminophen [periplasm]. beta-glucuronidase reaction product export thiomethyl-sulphoxide-conjugate-acetaminophen, periplasmatic, no gene assigned.
- thiomethyl-sulphoxide-conjugate-acetaminophen [extracellular space] <=> thiomethyl-sulphoxide-conjugate-acetaminophen [periplasm]. thiomethyl-sulphoxide-conjugate-acetaminophen diffusion extracellular to periplasm, no gene assigned.
- Thymidine [extracellular space] <=> Thymidine [periplasm]. Thymidine diffusion extracellular to periplasm, no gene assigned.
- H+ [periplasm] + Thymidine [periplasm] <=> H+ [cytosol] + Thymidine [cytosol]. Thymidine Transport in via Proton Symport Reversible, periplasmatic, no gene assigned.
- Sodium [periplasm] + Thymidine [periplasm] => Sodium [cytosol] + Thymidine [cytosol]. Thymidine Transport in via Sodium Symport, periplasmatic, no gene assigned.
- Tolfenamic Acid 1A [cytosol] => Tolfenamic Acid 1A [periplasm]. beta-glucuronidase reaction product export Tolfenamic Acid 1A, periplasmatic, no gene assigned.
- Tolfenamic Acid 1A [extracellular space] <=> Tolfenamic Acid 1A [periplasm]. Tolfenamic Acid 1A diffusion extracellular to periplasm, no gene assigned.
- Tolfenamic Acid 1B [cytosol] => Tolfenamic Acid 1B [periplasm]. beta-glucuronidase reaction product export Tolfenamic Acid 1B, periplasmatic, no gene assigned.
- Tolfenamic Acid 1B [extracellular space] <=> Tolfenamic Acid 1B [periplasm]. Tolfenamic Acid 1B diffusion extracellular to periplasm, no gene assigned.
- Tolfenamic Acid 1X [cytosol] => Tolfenamic Acid 1X [periplasm]. beta-glucuronidase reaction product export Tolfenamic Acid 1X, periplasmatic, no gene assigned.
- Tolfenamic Acid 1X [extracellular space] <=> Tolfenamic Acid 1X [periplasm]. Tolfenamic Acid 1X diffusion extracellular to periplasm, no gene assigned.
- Tolfenamic Acid 2A [cytosol] => Tolfenamic Acid 2A [periplasm]. beta-glucuronidase reaction product export Tolfenamic Acid 2A, periplasmatic, no gene assigned.
- Tolfenamic Acid 2A [extracellular space] <=> Tolfenamic Acid 2A [periplasm]. Tolfenamic Acid 2A diffusion extracellular to periplasm, no gene assigned.
- Tolfenamic Acid 2 [cytosol] => Tolfenamic Acid 2 [periplasm]. beta-glucuronidase reaction product export Tolfenamic Acid 2, periplasmatic, no gene assigned.
- Tolfenamic Acid 2 [extracellular space] <=> Tolfenamic Acid 2 [periplasm]. Tolfenamic Acid 2 diffusion extracellular to periplasm, no gene assigned.
- Tolfenamic Acid 3 [cytosol] => Tolfenamic Acid 3 [periplasm]. beta-glucuronidase reaction product export Tolfenamic Acid 3, periplasmatic, no gene assigned.
- Tolfenamic Acid 3 [extracellular space] <=> Tolfenamic Acid 3 [periplasm]. Tolfenamic Acid 3 diffusion extracellular to periplasm, no gene assigned.
- Tolfenamic Acid 4 [cytosol] => Tolfenamic Acid 4 [periplasm]. beta-glucuronidase reaction product export Tolfenamic Acid 4, periplasmatic, no gene assigned.
- Tolfenamic Acid 4 [extracellular space] <=> Tolfenamic Acid 4 [periplasm]. Tolfenamic Acid 4 diffusion extracellular to periplasm, no gene assigned.
- N-(2-Hydroxymethyl-3-Chlorophenyl)-Anthranilic Acid [extracellular space] <=> N-(2-Hydroxymethyl-3-Chlorophenyl)-Anthranilic Acid [periplasm]. N-(2-Hydroxymethyl-3-Chlorophenyl)-Anthranilic Acid  diffusion extracellular to periplasm, no gene assigned.
- H+ [periplasm] + N-(2-Hydroxymethyl-3-Chlorophenyl)-Anthranilic Acid [periplasm] => H+ [cytosol] + N-(2-Hydroxymethyl-3-Chlorophenyl)-Anthranilic Acid [cytosol]. Glucuronate transport in via proton symport N-(2-Hydroxymethyl-3-Chlorophenyl)-Anthranilic Acid, periplasmatic, no gene assigned.
- N-(2-Hydroxymethyl-3-Chloro-4-Hydroxyphenyl)-Anthranilic Acid [extracellular space] <=> N-(2-Hydroxymethyl-3-Chloro-4-Hydroxyphenyl)-Anthranilic Acid [periplasm]. N-(2-Hydroxymethyl-3-Chloro-4-Hydroxyphenyl)-Anthranilic Acid  diffusion extracellular to periplasm, no gene assigned.
- H+ [periplasm] + N-(2-Hydroxymethyl-3-Chloro-4-Hydroxyphenyl)-Anthranilic Acid [periplasm] => H+ [cytosol] + N-(2-Hydroxymethyl-3-Chloro-4-Hydroxyphenyl)-Anthranilic Acid [cytosol]. Glucuronate transport in via proton symport N-(2-Hydroxymethyl-3-Chloro-4-Hydroxyphenyl)-Anthranilic Acid, periplasmatic, no gene assigned.
- N-(2-Formyl-3-Chlorophenyl) Anthranilic Acid [extracellular space] <=> N-(2-Formyl-3-Chlorophenyl) Anthranilic Acid [periplasm]. N-(2-Formyl-3-Chlorophenyl) Anthranilic Acid  diffusion extracellular to periplasm, no gene assigned.
- H+ [periplasm] + N-(2-Formyl-3-Chlorophenyl) Anthranilic Acid [periplasm] => H+ [cytosol] + N-(2-Formyl-3-Chlorophenyl) Anthranilic Acid [cytosol]. Glucuronate transport in via proton symport N-(2-Formyl-3-Chlorophenyl) Anthranilic Acid, periplasmatic, no gene assigned.
- Tolfenamic Acid M4A [extracellular space] <=> Tolfenamic Acid M4A [periplasm]. Tolfenamic Acid M4A diffusion extracellular to periplasm, no gene assigned.
- H+ [periplasm] + Tolfenamic Acid M4A [periplasm] => H+ [cytosol] + Tolfenamic Acid M4A [cytosol]. Glucuronate transport in via proton symport Tolfenamic Acid M4A, periplasmatic, no gene assigned.
- N-(2-Methyl-3- Chloro-4-Hydroxyphenyl)-Anthranilic Acid [extracellular space] <=> N-(2-Methyl-3- Chloro-4-Hydroxyphenyl)-Anthranilic Acid [periplasm]. N-(2-Methyl-3- Chloro-4-Hydroxyphenyl)-Anthranilic Acid  diffusion extracellular to periplasm, no gene assigned.
- H+ [periplasm] + N-(2-Methyl-3- Chloro-4-Hydroxyphenyl)-Anthranilic Acid [periplasm] => H+ [cytosol] + N-(2-Methyl-3- Chloro-4-Hydroxyphenyl)-Anthranilic Acid [cytosol]. Glucuronate transport in via proton symport N-(2-Methyl-3- Chloro-4-Hydroxyphenyl)-Anthranilic Acid, periplasmatic, no gene assigned.
- Tolfenamic Acid M5A [extracellular space] <=> Tolfenamic Acid M5A [periplasm]. Tolfenamic Acid M5A diffusion extracellular to periplasm, no gene assigned.
- H+ [periplasm] + Tolfenamic Acid M5A [periplasm] => H+ [cytosol] + Tolfenamic Acid M5A [cytosol]. Glucuronate transport in via proton symport Tolfenamic Acid M5A, periplasmatic, no gene assigned.
- Tolfenamic Acid M5B [extracellular space] <=> Tolfenamic Acid M5B [periplasm]. Tolfenamic Acid M5B diffusion extracellular to periplasm, no gene assigned.
- H+ [periplasm] + Tolfenamic Acid M5B [periplasm] => H+ [cytosol] + Tolfenamic Acid M5B [cytosol]. Glucuronate transport in via proton symport Tolfenamic Acid M5B, periplasmatic, no gene assigned.
- N-(2-Methyl-3-Chloro-5-Hydroxyphenyl)-Anthranilic Acid [extracellular space] <=> N-(2-Methyl-3-Chloro-5-Hydroxyphenyl)-Anthranilic Acid [periplasm]. N-(2-Methyl-3-Chloro-5-Hydroxyphenyl)-Anthranilic Acid  diffusion extracellular to periplasm, no gene assigned.
- H+ [periplasm] + N-(2-Methyl-3-Chloro-5-Hydroxyphenyl)-Anthranilic Acid [periplasm] => H+ [cytosol] + N-(2-Methyl-3-Chloro-5-Hydroxyphenyl)-Anthranilic Acid [cytosol]. Glucuronate transport in via proton symport N-(2-Methyl-3-Chloro-5-Hydroxyphenyl)-Anthranilic Acid, periplasmatic, no gene assigned.
- N-(2-Methyl-3-Chloro-5-Hydroxyphenyl)-Anthranilic Acid [cytosol] => N-(2-Methyl-3-Chloro-5-Hydroxyphenyl)-Anthranilic Acid [periplasm]. beta-glucuronidase reaction product export N-(2-Methyl-3-Chloro-5-Hydroxyphenyl)-Anthranilic Acid, periplasmatic, no gene assigned.
- N-(2-Carboxy-3-Chlorophenyl)-Anthranilic Acid [extracellular space] <=> N-(2-Carboxy-3-Chlorophenyl)-Anthranilic Acid [periplasm]. N-(2-Carboxy-3-Chlorophenyl)-Anthranilic Acid  diffusion extracellular to periplasm, no gene assigned.
- H+ [periplasm] + N-(2-Carboxy-3-Chlorophenyl)-Anthranilic Acid [periplasm] => H+ [cytosol] + N-(2-Carboxy-3-Chlorophenyl)-Anthranilic Acid [cytosol]. Glucuronate transport in via proton symport N-(2-Carboxy-3-Chlorophenyl)-Anthranilic Acid, periplasmatic, no gene assigned.
- N-(2-Methyl-3-Chloro-4-Metoxyphenyl)-Anthranilic Acid [extracellular space] <=> N-(2-Methyl-3-Chloro-4-Metoxyphenyl)-Anthranilic Acid [periplasm]. N-(2-Methyl-3-Chloro-4-Metoxyphenyl)-Anthranilic Acid  diffusion extracellular to periplasm, no gene assigned.
- H+ [periplasm] + N-(2-Methyl-3-Chloro-4-Metoxyphenyl)-Anthranilic Acid [periplasm] => H+ [cytosol] + N-(2-Methyl-3-Chloro-4-Metoxyphenyl)-Anthranilic Acid [cytosol]. Glucuronate transport in via proton symport N-(2-Methyl-3-Chloro-4-Metoxyphenyl)-Anthranilic Acid, periplasmatic, no gene assigned.
- Tolfenamic Acid [cytosol] => Tolfenamic Acid [periplasm]. beta-glucuronidase reaction product export Tolfenamic Acid, periplasmatic, no gene assigned.
- Tolfenamic Acid [extracellular space] <=> Tolfenamic Acid [periplasm]. Tolfenamic Acid diffusion extracellular to periplasm, no gene assigned.
- Telmisartan Glucuronide [extracellular space] <=> Telmisartan Glucuronide [periplasm]. Telmisartan Glucuronide diffusion extracellular to periplasm, no gene assigned.
- H+ [periplasm] + Telmisartan Glucuronide [periplasm] => H+ [cytosol] + Telmisartan Glucuronide [cytosol]. Glucuronate transport in via proton symport Telmisartan Glucuronide, periplasmatic, no gene assigned.
- Telmisartan [cytosol] => Telmisartan [periplasm]. beta-glucuronidase reaction product export Telmisartan, periplasmatic, no gene assigned.
- Telmisartan [extracellular space] <=> Telmisartan [periplasm]. Telmisartan diffusion extracellular to periplasm, no gene assigned.
- thiomethyl-conjugate-acetaminophen [cytosol] => thiomethyl-conjugate-acetaminophen [periplasm]. beta-glucuronidase reaction product export thiomethyl-conjugate-acetaminophen, periplasmatic, no gene assigned.
- thiomethyl-conjugate-acetaminophen [extracellular space] <=> thiomethyl-conjugate-acetaminophen [periplasm]. thiomethyl-conjugate-acetaminophen diffusion extracellular to periplasm, no gene assigned.
- Trimethylamine N-oxide [extracellular space] <=> Trimethylamine N-oxide [periplasm]. Trimethylamine N-oxide diffusion extracellular to periplasm, no gene assigned.
- trimethylamine [extracellular space] <=> trimethylamine [periplasm]. trimethylamine diffusion extracellular to periplasm, no gene assigned.
- Tolcapone N-Acetyl Amino Glucuronide [extracellular space] <=> Tolcapone N-Acetyl Amino Glucuronide [periplasm]. Tolcapone N-Acetyl Amino Glucuronide diffusion extracellular to periplasm, no gene assigned.
- H+ [periplasm] + Tolcapone N-Acetyl Amino Glucuronide [periplasm] => H+ [cytosol] + Tolcapone N-Acetyl Amino Glucuronide [cytosol]. Glucuronate transport in via proton symport Tolcapone N-Acetyl Amino Glucuronide, periplasmatic, no gene assigned.
- Tolcapone N-Acetyl Amino Metabolite [cytosol] => Tolcapone N-Acetyl Amino Metabolite [periplasm]. beta-glucuronidase reaction product export Tolcapone N-Acetyl Amino Metabolite, periplasmatic, no gene assigned.
- Tolcapone N-Acetyl Amino Metabolite [extracellular space] <=> Tolcapone N-Acetyl Amino Metabolite [periplasm]. Tolcapone N-Acetyl Amino Metabolite diffusion extracellular to periplasm, no gene assigned.
- Tolcapone Amine Glucuronide [extracellular space] <=> Tolcapone Amine Glucuronide [periplasm]. Tolcapone Amine Glucuronide diffusion extracellular to periplasm, no gene assigned.
- H+ [periplasm] + Tolcapone Amine Glucuronide [periplasm] => H+ [cytosol] + Tolcapone Amine Glucuronide [cytosol]. Glucuronate transport in via proton symport Tolcapone Amine Glucuronide, periplasmatic, no gene assigned.
- Tolcapone Amine Derivative [cytosol] => Tolcapone Amine Derivative [periplasm]. beta-glucuronidase reaction product export Tolcapone Amine Derivative, periplasmatic, no gene assigned.
- Tolcapone Amine Derivative [extracellular space] <=> Tolcapone Amine Derivative [periplasm]. Tolcapone Amine Derivative diffusion extracellular to periplasm, no gene assigned.
- Tolcapone 3-Beta-D-Glucuronide [extracellular space] <=> Tolcapone 3-Beta-D-Glucuronide [periplasm]. Tolcapone 3-Beta-D-Glucuronide diffusion extracellular to periplasm, no gene assigned.
- H+ [periplasm] + Tolcapone 3-Beta-D-Glucuronide [periplasm] => H+ [cytosol] + Tolcapone 3-Beta-D-Glucuronide [cytosol]. Glucuronate transport in via proton symport Tolcapone 3-Beta-D-Glucuronide, periplasmatic, no gene assigned.
- Tolcapone [cytosol] => Tolcapone [periplasm]. beta-glucuronidase reaction product export Tolcapone?Ñ?è, periplasmatic, no gene assigned.
- Tolcapone [extracellular space] <=> Tolcapone [periplasm]. Tolcapone?Ñ?è diffusion extracellular to periplasm, no gene assigned.
- Tempol Hydroxylamine [cytosol] => Tempol Hydroxylamine [periplasm]. beta-glucuronidase reaction product export Tempol Hydroxylamine, periplasmatic, no gene assigned.
- Tempol Hydroxylamine [extracellular space] <=> Tempol Hydroxylamine [periplasm]. Tempol Hydroxylamine diffusion extracellular to periplasm, no gene assigned.
- Tempol 1-O-Glucuronide And 4-O-Glucoside [extracellular space] <=> Tempol 1-O-Glucuronide And 4-O-Glucoside [periplasm]. Tempol 1-O-Glucuronide And 4-O-Glucoside diffusion extracellular to periplasm, no gene assigned.
- H+ [periplasm] + Tempol 1-O-Glucuronide And 4-O-Glucoside [periplasm] => H+ [cytosol] + Tempol 1-O-Glucuronide And 4-O-Glucoside [cytosol]. Glucuronate transport in via proton symport Tempol 1-O-Glucuronide And 4-O-Glucoside, periplasmatic, no gene assigned.
- Tempol 4-O-Glucuronide [extracellular space] <=> Tempol 4-O-Glucuronide [periplasm]. Tempol 4-O-Glucuronide diffusion extracellular to periplasm, no gene assigned.
- H+ [periplasm] + Tempol 4-O-Glucuronide [periplasm] => H+ [cytosol] + Tempol 4-O-Glucuronide [cytosol]. Glucuronate transport in via proton symport Tempol 4-O-Glucuronide, periplasmatic, no gene assigned.
- Tempol 4-O-Glucoside [cytosol] => Tempol 4-O-Glucoside [periplasm]. beta-glucuronidase reaction product export Tempol 4-O-Glucoside, periplasmatic, no gene assigned.
- Tempol 4-O-Glucoside [extracellular space] <=> Tempol 4-O-Glucoside [periplasm]. Tempol 4-O-Glucoside diffusion extracellular to periplasm, no gene assigned.
- Trehalose [extracellular space] <=> Trehalose [periplasm]. Trehalose diffusion extracellular to periplasm, no gene assigned.
- Phosphoenolpyruvate [cytosol] + Trehalose [periplasm] => Pyruvate [cytosol] + alpha,alpha-Trehalose 6-phosphate [cytosol]. trehalose transport via PEP:Pyr PTS, periplasmatic (EC 2.7.1.69), no gene assigned.
- L-tryptophan [extracellular space] <=> L-tryptophan [periplasm]. L-tryptophan diffusion extracellular to periplasm, no gene assigned.
- H+ [periplasm] + L-tryptophan [periplasm] <=> H+ [cytosol] + L-tryptophan [cytosol]. L-tryptophan reversible transport via proton symport, periplasmatic, no gene assigned.
- thiomethyl-sulphoxide-acetaminophen-glucuronide [extracellular space] <=> thiomethyl-sulphoxide-acetaminophen-glucuronide [periplasm]. thiomethyl-sulphoxide-acetaminophen-glucuronide diffusion extracellular to periplasm, no gene assigned.
- H+ [periplasm] + thiomethyl-sulphoxide-acetaminophen-glucuronide [periplasm] => H+ [cytosol] + thiomethyl-sulphoxide-acetaminophen-glucuronide [cytosol]. Glucuronate transport in via proton symport thiomethyl-sulphoxide-acetaminophen-glucuronide, periplasmatic, no gene assigned.
- thiosulfate(2-) [extracellular space] <=> thiosulfate(2-) [periplasm]. thiosulfate(2-) diffusion extracellular to periplasm, no gene assigned.
- ATP [cytosol] + H2O [cytosol] + thiosulfate(2-) [periplasm] => ADP [cytosol] + H+ [cytosol] + phosphate [cytosol] + thiosulfate(2-) [cytosol]. thiosulfate transport via ABC system, periplasmatic (EC 3.6.3.25), no gene assigned.
- tetradecanoate (n-C14:0) [extracellular space] <=> tetradecanoate (n-C14:0) [periplasm]. tetradecanoate (n-C14:0) diffusion extracellular to periplasm, no gene assigned.
- H+ [periplasm] + tetradecanoate (n-C14:0) [periplasm] => H+ [cytosol] + tetradecanoate (n-C14:0) [cytosol]. Tetradecanoate transport via proton symport, periplasmatic, no gene assigned.
- L-tyrosine [extracellular space] <=> L-tyrosine [periplasm]. L-tyrosine diffusion extracellular to periplasm, no gene assigned.
- H+ [periplasm] + L-tyrosine [periplasm] <=> H+ [cytosol] + L-tyrosine [cytosol]. L-tyrosine reversible transport via proton symport, periplasmatic, no gene assigned.
- uracil [extracellular space] <=> uracil [periplasm]. uracil diffusion extracellular to periplasm, no gene assigned.
- H+ [periplasm] + uracil [periplasm] => H+ [cytosol] + uracil [cytosol]. uracil transport in via proton symport, periplasmatic, no gene assigned.
- Uridine [extracellular space] <=> Uridine [periplasm]. Uridine diffusion extracellular to periplasm, no gene assigned.
- H+ [periplasm] + Uridine [periplasm] <=> H+ [cytosol] + Uridine [cytosol]. Uridine Transport in via Proton Symport Reversible, periplasmatic, no gene assigned.
- Sodium [periplasm] + Uridine [periplasm] => Sodium [cytosol] + Uridine [cytosol]. Uridine Transport in via Sodium Symport, periplasmatic, no gene assigned.
- L-valine [extracellular space] <=> L-valine [periplasm]. L-valine diffusion extracellular to periplasm, no gene assigned.
- ATP [cytosol] + H2O [cytosol] + L-valine [periplasm] => ADP [cytosol] + H+ [cytosol] + phosphate [cytosol] + L-valine [cytosol]. L-valine transport via ABC system, periplasmatic, no gene assigned.
- H+ [periplasm] + L-valine [periplasm] <=> H+ [cytosol] + L-valine [cytosol]. L-valine reversible transport via proton symport, periplasmatic, no gene assigned.
- Xanthine [extracellular space] <=> Xanthine [periplasm]. Xanthine diffusion extracellular to periplasm, no gene assigned.
- H+ [periplasm] + Xanthine [periplasm] => H+ [cytosol] + Xanthine [cytosol]. xanthine transport in via proton symport, periplasmatic, no gene assigned.
- aldehydo-D-xylose [extracellular space] <=> aldehydo-D-xylose [periplasm]. aldehydo-D-xylose diffusion extracellular to periplasm, no gene assigned.
- ATP [cytosol] + H2O [cytosol] + aldehydo-D-xylose [periplasm] => ADP [cytosol] + H+ [cytosol] + phosphate [cytosol] + aldehydo-D-xylose [cytosol]. D-xylose transport via ABC system, periplasmatic, no gene assigned.
- aldehydo-D-xylose [periplasm] <=> aldehydo-D-xylose [cytosol]. D-Xylose Reversible Transport, periplasmatic, no gene assigned.
- Zinc [extracellular space] <=> Zinc [periplasm]. Zinc diffusion extracellular to periplasm, no gene assigned.
- ATP [cytosol] + H2O [cytosol] + Zinc [periplasm] => ADP [cytosol] + H+ [cytosol] + phosphate [cytosol] + Zinc [cytosol]. zinc transport via ABC system, periplasmatic (EC 3.6.3.5), no gene assigned.

Subsystem: Transport, periplasmatic